iPAU1129 (draeger-lab/SBMLsqueezer): Folate biosynthesis
Organism: Pseudomonas aeruginosa UCBPP-PA14
16 reactions and 15 genes.

reaction | equation | compartment | EC | gene rule | PMID
rxn00686: dihydrofolate reductase (irreversible) | NADP + Tetrahydrofolate <=> H+ + NADPH + Dihydrofolate | cytoplasm | 1.5.1.3 | PA14_04580 | -
rxn00299: GTP cyclohydrolase I | H2O + GTP => H+ + Formate + 7,8-Dihydroneopterin 3'-triphosphate | cytoplasm | 3.5.4.16 | PA14_19630 or PA14_42850 | -
rxn02986: 6-pyruvoyltetrahydropterin synthase | 7,8-Dihydroneopterin 3'-triphosphate <=> H+ + Triphosphate + 6-Pyruvoyltetrahydropterin | cytoplasm | 4.2.3.12 | PA14_29600 | -
rxn03167: alkaline phosphatase (Dihydroneopterin) | 3 H2O + 7,8-Dihydroneopterin 3'-triphosphate => 3 H+ + 3 Phosphate + Dihydroneopterin | cytoplasm | 3.1.3.1 | PA14_21410 | -
rxn02504: dihydroneopterin aldolase | Dihydroneopterin <=> Glycolaldehyde + 6-hydroxymethyl dihydropterin | cytoplasm | 4.1.2.25 | PA14_07590 | -
rxn02503: 2-amino-4-hydroxy-6-hydroxymethyldihydropteridine diphosphokinase | ATP + 6-hydroxymethyl dihydropterin <=> AMP + 2-Amino-4-hydroxy-6-hydroxymethyl-7-8-dihydropteridinediphosphate | cytoplasm | 2.7.6.3 | PA14_07600 or PA14_62570 | -
rxn02201: dihydropteroate synthase | 2-Amino-4-hydroxy-6-hydroxymethyl-7-8-dihydropteridinediphosphate + ABEE => PPi + Dihydropteroate | cytoplasm | 2.5.1.15 | PA14_62850 | -
rxn01603: dihydrofolate synthase | ATP + L-Glutamate + Dihydropteroate => H+ + Phosphate + ADP + Dihydrofolate | cytoplasm | 6.3.2.12, 6.3.2.17 | PA14_23880 | -
rxn01257: 4-amino-4-deoxychorismate synthase | L-Glutamine + Chorismate <=> L-Glutamate + ADC | cytoplasm | 2.6.1.85 | PA14_41820 | -
rxn00689: Tetrahydrofolate:L-glutamate gamma-ligase (ADP-forming) | ATP + L-Glutamate + Tetrahydrofolate <=> H+ + Phosphate + ADP + THF-L-glutamate | cytoplasm | 6.3.2.17 | PA14_23880 | -
rxn03841: 4-aminobenzoate synthase | ADC => H+ + Pyruvate + ABEE | cytoplasm | 4.1.3.38 | PA14_25710 | -
rxn01521: 5'-nucleotidase (dUMP) | H2O + dUMP => H+ + Phosphate + Deoxyuridine | cytoplasm | 3.1.3.5, 3.1.3.5 | PA14_17450 | -
rxn01314: NADPH:6,7-dihydropteridine oxidoreductase | H+ + NADPH + Dihydrobiopterin <=> NADP + Tetrahydrobiopterin | cytoplasm | 1.5.1.34 | - | -
rxn04989: phenylalanine 4-monooxygenase | O2 + Tetrahydrobiopterin + L-Phenylalanine => L-Tyrosine + 4a-Hydroxytetrahydrobiopterin | cytoplasm | 1.14.16.1 | PA14_52990 | -
rxn03236: 4a-hydroxytetrahydrobiopterin dehydratase; | 4a-Hydroxytetrahydrobiopterin <=> H2O + Dihydrobiopterin | cytoplasm | 4.2.1.96 | PA14_53000 | -
Boundary reactions, cytoplasm, closed by default: THF-L-glutamate.

Genes: PA14_04580, PA14_07600, PA14_62570, PA14_19630, PA14_42850, PA14_07590, PA14_53000, PA14_52990, PA14_41820, PA14_29600, PA14_25710, PA14_23880, PA14_21410, PA14_17450, PA14_62850